One subsystem of 29391.22 (emmamglass/Bacterial_Pathogens_GENRE_Database), a genome-scale metabolic model of Gemella morbillorum: 9 reactions and 6 genes.
The model file names no subsystems; reactions are grouped by the subsystem or pathway that their identifiers have in BiGG, VMH, KEGG or MetaCyc, so a group may be only a fragment of its pathway.
Identifiers like gmo:NCTC11323_00335 are KEGG genes, often of other species, which seem to stand in for this genome's matching genes.

- Stachyose + H2O <=> Manninotriose + D-Fructose in the cytosol. Stachyose Fructohydrolase (EC 3.2.1.26), encoded by gmo:NCTC11323_00335.
- H2O + Sucrose <=> D-Fructose + ALPHA-D-GLUCOSE in the cytosol. Sucrose Alpha-Glucohydrolase (EC 3.2.1.10, 3.2.1.20, 3.2.1.26), encoded by gmo:NCTC11323_00335 or laci:CW733_16145.
- Melitose + H2O <=> Melibiose + D-Fructose in the cytosol. Raffinose Fructohydrolase (EC 3.2.1.26), encoded by gmo:NCTC11323_00335.
- UDP-glucose <=> UDP-galactose in the cytosol. 4-epimerase (EC 5.1.3.2), encoded by gmo:NCTC11323_00098 or llm:llmg_2003.
- H2O => beta D-Galactose in the cytosol. Galactan Galactohydrolase (EC 3.2.1.145, 3.2.1.23), encoded by arh:AHiyo8_44430.
- D-Tagatose 6-phosphate + CTP <=> D-Tagatose 1,6-biphosphate + H+ + CDP in the cytosol. CTP:D-Tagatose 6-phosphate 1-phosphotransferase (EC 2.7.1.11), encoded by gmo:NCTC11323_01617.
- ITP + D-Tagatose 6-phosphate <=> H+ + IDP + D-Tagatose 1,6-biphosphate in the cytosol. ITP:D-Tagatose 6-phosphate 1-phosphotransferase (EC 2.7.1.11), encoded by gmo:NCTC11323_01617.
- UTP + D-Tagatose 6-phosphate <=> UDP + H+ + D-Tagatose 1,6-biphosphate in the cytosol. UTP:D-Tagatose 6-phosphate 1-phosphotransferase (EC 2.7.1.11), encoded by gmo:NCTC11323_01617.
- ATP + D-Tagatose 6-phosphate <=> ADP + H+ + D-Tagatose 1,6-biphosphate in the cytosol. ATP:D-tagatose-6-phosphate 1-phosphotransferase (EC 2.7.1.11, 2.7.1.144, 2.7.1.56), encoded by gmo:NCTC11323_01617.

Subsystem: Galactose metabolism